Two-component system - Zymomonas mobilis subsp. mobilis NRRL B-12526
KEGG pathway zmr02020
Organism: Zymomonas mobilis subsp. mobilis NRRL B-12526 (Prokaryotes > Bacteria > Alphaproteobacteria > Zymomonas)
Projected from a reference pathway through KEGG orthologs, so not all of it need apply to this organism.
Class: Environmental Information Processing > Signal transduction

Two-component signal transduction systems enable bacteria to sense, respond, and adapt to changes in their environment or in their intracellular state. Each two-component system consists of a sensor protein-histidine kinase (HK) and a response regulator (RR). In the prototypical two-component pathway, the sensor HK phosphorylates its own conserved His residue in response to a signal(s) in the environment. Subsequently, the phosphoryl group of HK is transferred onto a specific Asp residue on the RR. The activated RR can then effect changes in cellular physiology, often by regulating gene expression. Two-component pathways thus often enable cells to sense and respond to stimuli by inducing changes in transcription.

## Interactions and regulation (reference wiring, genes placed by orthology)
Key: -> activation, -| inhibition, => induced expression, =| repressed expression, --- binding, -+- dissociation, ..> indirect effect, -/- lost interaction, ... state change.
Orthophosphate is linked to A254_00170 [phoR]/A254_01233 [phoR] (relation type not given)
A254_00170 [phoR]/A254_01233 [phoR] -> phoB (phosphorylation)
A254_00529 [glnD] -> glnB
Nitrogen is linked to kinB (relation type not given)
kinB -> glnG (phosphorylation)
glnG => nifA
baeS -> baeR (phosphorylation)
the complex of cheA_2 + tar/A254_00426 [mcp]/A254_01137 [mcp] + cheW -> cheY; cheA_1/A254_00428 [cheB]/A254_01141 [cheB] (phosphorylation)
cheA_1/A254_00428 [cheB]/A254_01141 [cheB] -| tar/A254_00426 [mcp]/A254_01137 [mcp] (demethylation)
cheR -> tar/A254_00426 [mcp]/A254_01137 [mcp] (methylation)
divK -| A254_00675 [cckA] (indirect effect)
A254_00675 [cckA] -> A254_00540 [chpT] (phosphorylation)
A254_00540 [chpT] -> ctrA (phosphorylation)
A254_00658 [flgM] -| fliA

## Genes
dnaA (A254_00001): Chromosomal replication initiator protein DnaA [K02313]
baeS (A254_00028): Signal transduction histidine-protein kinase BaeS [K14980; EC 2.7.13.3]
baeR (A254_00029): Transcriptional regulatory protein BaeR [K14981]
phoB (A254_00168): Phosphate regulon transcriptional regulatory protein phoB [K07657]
A254_00170: sensor protein KdpD [K07636; EC 2.7.13.3]
kinB (A254_00206): Alginate biosynthesis sensor protein kinB [K13598; EC 2.7.13.3]
glnG (A254_00207): Nitrogen regulation protein NR(I) [K13599]
pstS (A254_00275): Phosphate-binding protein pstS precursor [K02040]
petC (A254_00355): Cytochrome c1 precursor [K00413]
petB (A254_00356): Cytochrome b [K00412]
petA (A254_00357): Ubiquinol-cytochrome c reductase iron-sulfur subunit [K00411; EC 7.1.1.8]
A254_00400: polysaccharide export protein Wza [K01991]
A254_00426: methyl-accepting chemotaxis protein II [K03406]
cheA_1 (A254_00427): Chemotaxis protein CheA [K03412; EC 3.1.1.61, 3.5.1.44]
A254_00428: chemotaxis-specific methylesterase [K03412; EC 3.1.1.61, 3.5.1.44]
A254_00455: acetoacetate metabolism regulatory protein AtoC [K10941]
A254_00529: PII uridylyl-transferase [K00990; EC 2.7.7.59]
A254_00540: hypothetical protein [K13588]
zraR (A254_00650): Transcriptional regulatory protein ZraR [K10943]
hag (A254_00651): Flagellin [K02406]
fliA (A254_00654): Sigma-F factor [K02405]
A254_00658: flagellar biosynthesis anti-sigma factor FlgM [K02398]
A254_00661: flagellar motor protein MotA [K02556]
A254_00673: flagellar motor protein MotA [K02556]
A254_00675: Blue-light-activated protein [K13587; EC 2.7.13.3]
glnA (A254_00779): Glutamine synthetase [K01915; EC 6.3.1.2]
glnB (A254_00780): Nitrogen regulatory protein P-II [K04751]
A254_00786: Citrate lyase subunit beta-like protein [K01644; EC 4.1.3.34]
sacC (A254_00888): Extracellular sucrase [K00692; EC 2.4.1.10]
sacB (A254_00889): Levansucrase [K00692; EC 2.4.1.10]
A254_00971: RNA polymerase factor sigma-54 [K03092]
divK (A254_00993): Polar-differentiation response regulator divK [K11443]
mucD (A254_01005): putative periplasmic serine endoprotease DegP-like precursor [K04771; EC 3.4.21.107]
tar (A254_01034): Aspartate chemoreceptor protein [K03406]
yfkJ (A254_01088): Low molecular weight protein-tyrosine-phosphatase yfkJ [K25307; EC 3.1.3.48]
phoC (A254_01099): Major phosphate-irrepressible acid phosphatase precursor [K09474; EC 3.1.3.2]
A254_01125: beta-lactamase/D-alanine carboxypeptidase [K01467; EC 3.5.2.6]
A254_01137: methyl-accepting protein IV [K03406]
cheA_2 (A254_01139): Chemotaxis protein CheA [K03407; EC 2.7.13.3]
cheR (A254_01140): Chemotaxis protein methyltransferase [K00575; EC 2.1.1.80]
A254_01141: CheB methylesterase [K03412; EC 3.1.1.61, 3.5.1.44]
cheY (A254_01143): putative chemotaxis protein CheY [K03413]
cheW (A254_01144): Chemotaxis protein CheW [K03408]
A254_01233: Signal transduction histidine kinase regulating C4-dicarboxylate transport system [K07636; EC 2.7.13.3]
maeA (A254_01240): NAD-dependent malic enzyme [K00027; EC 1.1.1.38]
nifA (A254_01361): Nif-specific regulatory protein [K02584]
cydB (A254_01587): Cytochrome d ubiquinol oxidase subunit 2 [K00426; EC 7.1.1.7]
appC (A254_01588): Cytochrome bd-II oxidase subunit 1 [K00425; EC 7.1.1.7]
mdtE (A254_01620): Multidrug resistance protein MdtE precursor [K07799]
A254_01621: acriflavin resistance protein [K07788]
A254_01622: acriflavin resistance protein [K07789]
ctrA (A254_01740): Cell cycle response regulator CtrA [K13584]
wecB (A254_01915): UDP-N-acetylglucosamine 2-epimerase [K01791; EC 5.1.3.14]

## Compounds on the reference map, across all species
Oxygen; Orthophosphate; Pyruvate; L-Glutamate; D-Glucose; Manganese; Oxaloacetate; Zinc cation; Succinate; L-Aspartate; L-Glutamine; Copper; Nitrite; D-Glucose 6-phosphate; Fumarate; (S)-Malate; Citrate; Acetoacetate; CO; Potassium cation; Nitrate; Hydrogen; Nickel; Magnesium cation; Ubiquinone; Nitric oxide; L-Noradrenaline; Nitrogen; L-Adrenaline; Menaquinone; L-Fucose; Trimethylamine N-oxide; Bacitracin; Tetrathionate; (3R)-3-Hydroxydodecanoyl-[acyl-carrier protein]; 2-Demethylmenaquinone; Fe-enterobactin; Vancomycin; Lead; Polymyxin B; N-(3-(S)-Hydroxybutyryl)homoserine lactone; 3-Hydroxy-palmitic acid methyl ester; Ramoplanin A2; Colistin sulfate; Fe3+; AI-2; 3',5'-Cyclic diGMP; CAI-1; 12-Methyltetradecanoic acid; cis-11-Methyl-2-dodecenoic acid; AIP-1; CSP; AIP-2; AIP-3; AIP-4; AgrD1 peptide

## Related pathways
Oxidative phosphorylation; Peptidoglycan biosynthesis; Nitrogen metabolism; Bacterial chemotaxis; Flagellar assembly; Bacterial secretion system
